BiGGr 562_28692: Nucleotide Salvage Pathway
Organism: Escherichia coli (genome 562.28692)
128 reactions and 84 genes.
The model file names no subsystems; reactions are grouped by the subsystem or pathway that their identifiers have in BiGG, VMH, KEGG or MetaCyc, so a group may be only a fragment of its pathway.

reaction | equation | compartment | EC | gene rule | PMID
Ap5A hydrolase | P(1),P(5)-bis(5'-adenosyl) pentaphosphate(5-) + H2O → ADP(3-) + ATP(4-) + 2 hydron | cytosol | 3.6.1.61 | AADPMOIP_04348 | -
nucleoside-diphosphate kinase (ATP:dGDP) | ATP(4-) + dGDP(3-) ⇌ ADP(3-) + dGTP(4-) | cytosol | 2.7.4.6 | AADPMOIP_03946 or AADPMOIP_01148 | -
nucleoside-diphosphate kinase (ATP:dUDP) | ATP(4-) + dUDP(3-) ⇌ ADP(3-) + dUTP(4-) | cytosol | 2.7.4.6 | AADPMOIP_03946 or AADPMOIP_01148 | -
nucleoside-diphosphate kinase (ATP:dADP) | ATP(4-) + dADP(3-) ⇌ ADP(3-) + dATP(4-) | cytosol | 2.7.4.6 | AADPMOIP_03946 or AADPMOIP_01148 | -
adentylate kinase (ITP) | adenosine 5'-monophosphate(2-) + ITP(4-) ⇌ ADP(3-) + IDP(3-) | cytosol | - | AADPMOIP_03946 | -
UMP kinase | ATP(4-) + uridine 5'-monophosphate(2-) ⇌ ADP(3-) + UDP(3-) | cytosol | 2.7.4.14, 2.7.4.22, 2.7.4.4 | AADPMOIP_03399 or AADPMOIP_04233 | -
nucleoside-diphosphate kinase (ATP:dCDP) | ATP(4-) + dCDP(3-) ⇌ ADP(3-) + dCTP(4-) | cytosol | 2.7.4.6 | AADPMOIP_03946 or AADPMOIP_01148 | -
adenylate kinase | adenosine 5'-monophosphate(2-) + ATP(4-) ⇌ 2 ADP(3-) | cytosol | 2.7.4.3 | AADPMOIP_03946 | -
nucleoside-diphosphate kinase (ATP:UDP) | ATP(4-) + UDP(3-) ⇌ ADP(3-) + UTP(4-) | cytosol | 2.7.4.6 | AADPMOIP_03946 or AADPMOIP_01148 | -
nucleoside-diphosphate kinase (ATP:CDP) | ATP(4-) + CDP(3-) ⇌ ADP(3-) + CTP(4-) | cytosol | 2.7.4.6 | AADPMOIP_01148 or AADPMOIP_03946 | -
nucleoside-diphosphate kinase (ATP:dTDP) | ATP(4-) + dTDP(3-) ⇌ ADP(3-) + dTTP(4-) | cytosol | 2.7.4.6 | AADPMOIP_03946 or AADPMOIP_01148 | -
deoxyguanylate kinase (dGMP:ATP) | ATP(4-) + 2'-deoxyguanosine 5'-monophosphate(2-) ⇌ ADP(3-) + dGDP(3-) | cytosol | 2.7.4.12, 2.7.4.13, 2.7.4.8 | AADPMOIP_05242 | -
dTMP kinase | ATP(4-) + dTMP(2-) ⇌ ADP(3-) + dTDP(3-) | cytosol | 2.7.4.12, 2.7.4.13, 2.7.4.9 | AADPMOIP_02898 | -
nucleoside-diphosphate kinase (ATP:GDP) | ATP(4-) + GDP(3-) ⇌ ADP(3-) + GTP(4-) | cytosol | 2.7.4.6 | AADPMOIP_03946 or AADPMOIP_01148 | -
adentylate kinase (GTP) | adenosine 5'-monophosphate(2-) + GTP(4-) ⇌ ADP(3-) + GDP(3-) | cytosol | 2.7.4.10, 2.7.4.4 | AADPMOIP_03946 | -
cytidylate kinase (CMP) | ATP(4-) + cytidine 5'-monophosphate(2-) ⇌ ADP(3-) + CDP(3-) | cytosol | 2.7.4.14, 2.7.4.25 | AADPMOIP_03399 | -
cytidylate kinase (dCMP) | ATP(4-) + 2'-deoxycytosine 5'-monophosphate(2-) ⇌ ADP(3-) + dCDP(3-) | cytosol | 2.7.4.13, 2.7.4.14, 2.7.4.25 | AADPMOIP_03399 | -
guanylate kinase (GMP:ATP) | ATP(4-) + guanosine 5'-monophosphate(2-) ⇌ ADP(3-) + GDP(3-) | cytosol | 2.7.4.8 | AADPMOIP_05242 | -
deoxyadenylate kinase | ATP(4-) + 2'-deoxyadenosine 5'-monophosphate(2-) ⇌ ADP(3-) + dADP(3-) | cytosol | 2.7.4.11, 2.7.4.13, 2.7.4.3 | AADPMOIP_03946 | -
nucleoside-diphosphatase (GDP) | GDP(3-) + H2O → guanosine 5'-monophosphate(2-) + hydron + phosphate | cytosol | 3.6.1.42, 3.6.1.5, 3.6.1.6 | AADPMOIP_02797 or AADPMOIP_05274 | -
5'-nucleotidase (GMP) | guanosine 5'-monophosphate(2-) + H2O → guanosine + phosphate | cytosol | 3.1.3.5 | AADPMOIP_00872 or AADPMOIP_00062 or AADPMOIP_03884 or AADPMOIP_03719 | -
purine-nucleoside phosphorylase (Guanosine) | guanosine + phosphate ⇌ guanine + alpha-D-ribose 1-phosphate(2-) | cytosol | 2.4.2.1, 2.4.2.15 | AADPMOIP_01258 or AADPMOIP_04418 | -
guanine phosphoribosyltransferase | guanine + 5-O-phosphonato-alpha-D-ribofuranosyl diphosphate(5-) → guanosine 5'-monophosphate(2-) + diphosphate(3-) | cytosol | 2.4.2.22, 2.4.2.7, 2.4.2.8 | AADPMOIP_04277 or AADPMOIP_04139 | -
nicotinate-nucleotide adenylyltransferase | ATP(4-) + hydron + nicotinate D-ribonucleotide(2-) ⇌ deamido-NAD(2-) + diphosphate(3-) | cytosol | 2.7.7.1, 2.7.7.18 | AADPMOIP_03751 | -
purine-nucleoside phosphorylase (Deoxyguanosine) | 2'-deoxyguanosine + phosphate ⇌ 2-deoxy-alpha-D-ribose 1-phosphate(2-) + guanine | cytosol | 2.4.2.1, 2.4.2.4 | AADPMOIP_01258 or AADPMOIP_04418 | -
thymidine phosphorylase | phosphate + thymidine ⇌ 2-deoxy-alpha-D-ribose 1-phosphate(2-) + thymine | cytosol | 2.4.2.2, 2.4.2.4 | AADPMOIP_04420 | -
purine-nucleoside phosphorylase (Deoxyinosine) | 2'-deoxyinosine + phosphate ⇌ 2-deoxy-alpha-D-ribose 1-phosphate(2-) + hypoxanthine | cytosol | 2.4.2.1, 2.4.2.4 | AADPMOIP_04418 or AADPMOIP_01258 | -
hypoxanthine phosphoribosyltransferase (Hypoxanthine) | hypoxanthine + 5-O-phosphonato-alpha-D-ribofuranosyl diphosphate(5-) → IMP(2-) + diphosphate(3-) | cytosol | 2.4.2.8 | AADPMOIP_04139 or AADPMOIP_04277 | -
5'-nucleotidase (IMP) | H2O + IMP(2-) → inosine + phosphate | cytosol | 3.1.3.5, 3.1.3.99 | AADPMOIP_00872 or AADPMOIP_00062 | -
purine-nucleoside phosphorylase (Inosine) | inosine + phosphate ⇌ hypoxanthine + alpha-D-ribose 1-phosphate(2-) | cytosol | 2.4.2.1, 2.4.2.15 | AADPMOIP_01258 or AADPMOIP_04418 | -
hypoxanthine dehydrogenase | H2O + hypoxanthine + NAD(1-) → hydron + NADH(2-) + 7H-xanthine | cytosol | 1.17.1.4 | AADPMOIP_00717 and AADPMOIP_00716 and AADPMOIP_00715 | -
Adenosine deaminase | adenosine + H2O + hydron → inosine + ammonium | cytosol | 3.5.4.4 | AADPMOIP_02223 | -
insosine kinase | ATP(4-) + inosine → ADP(3-) + hydron + IMP(2-) | cytosol | 2.7.1.73 | AADPMOIP_03943 | -
Deoxyadenosine deaminase | 2'-deoxyadenosine + H2O + hydron → 2'-deoxyinosine + ammonium | cytosol | 3.5.4.4 | AADPMOIP_02223 | -
adenine deaminase | adenine + H2O + hydron → hypoxanthine + ammonium | cytosol | 3.5.4.2 | AADPMOIP_05223 | -
cytidine deaminase | cytidine + H2O + hydron → ammonium + uridine | cytosol | 3.5.4.5 | AADPMOIP_01550 | -
pyrimidine-nucleoside phosphorylase (uracil) | phosphate + uridine ⇌ alpha-D-ribose 1-phosphate(2-) + uracil | cytosol | 2.4.2.2, 2.4.2.3 | AADPMOIP_05058 | -
purine-nucleoside phosphorylase (Adenosine) | adenosine + phosphate ⇌ adenine + alpha-D-ribose 1-phosphate(2-) | cytosol | 2.4.2.1 | AADPMOIP_04418 | -
adenine phosphoribosyltransferase | adenine + 5-O-phosphonato-alpha-D-ribofuranosyl diphosphate(5-) → adenosine 5'-monophosphate(2-) + diphosphate(3-) | cytosol | 2.4.2.7, 2.4.2.8 | AADPMOIP_03951 | -
5'-nucleotidase (AMP) | adenosine 5'-monophosphate(2-) + H2O → adenosine + phosphate | cytosol | 3.1.3.5 | AADPMOIP_00872 or AADPMOIP_03884 or AADPMOIP_00062 or AADPMOIP_03719 | -
adenosine kinase | adenosine + ATP(4-) → ADP(3-) + adenosine 5'-monophosphate(2-) + hydron | cytosol | 2.7.1.20, 2.7.1.74 | AADPMOIP_03946 | -
AMP nucleosidase | adenosine 5'-monophosphate(2-) + H2O → adenine + D-ribofuranose 5-phosphate(2-) | cytosol | 3.2.2.4 | AADPMOIP_01727 | -
deoxycytidine deaminase | 2'-deoxycytidine + H2O + hydron → 2'-deoxyuridine + ammonium | cytosol | 3.5.4.5 | AADPMOIP_01550 | -
deoxyuridine kinase (ATP:Deoxyuridine) | ATP(4-) + 2'-deoxyuridine → ADP(3-) + dUMP(2-) + hydron | cytosol | 2.7.1.145, 2.7.1.21 | AADPMOIP_02713 | -
thymidylate synthase | dUMP(2-) + (6R)-5,10-methylenetetrahydrofolate(2-) → dihydrofolate(2-) + dTMP(2-) | cytosol | 2.1.1.45 | AADPMOIP_00767 | -
5'-nucleotidase (dTMP) | dTMP(2-) + H2O → phosphate + thymidine | cytosol | 3.1.3.35, 3.1.3.5, 3.1.3.89 | AADPMOIP_00872 or AADPMOIP_04429 or AADPMOIP_01413 or AADPMOIP_03884 | -
thymidine kinase (ATP:thymidine) | ATP(4-) + thymidine → ADP(3-) + dTMP(2-) + hydron | cytosol | 2.7.1.145, 2.7.1.21 | AADPMOIP_02713 | -
dCTP deaminase | dCTP(4-) + H2O + hydron → dUTP(4-) + ammonium | cytosol | 3.5.4.13 | AADPMOIP_01626 | -
dUTP diphosphatase | dUTP(4-) + H2O → dUMP(2-) + hydron + diphosphate(3-) | cytosol | 3.6.1.-, 3.6.1.23, 3.6.1.9 | AADPMOIP_05251 or AADPMOIP_01450 | -
5'-nucleotidase (dUMP) | dUMP(2-) + H2O → 2'-deoxyuridine + phosphate | cytosol | 3.1.3.5, 3.1.3.89 | AADPMOIP_00872 or AADPMOIP_04429 or AADPMOIP_01413 or AADPMOIP_03884 | -
Cytosine deaminase | cytosine + H2O + hydron → ammonium + uracil | cytosol | 3.5.4.1 | AADPMOIP_04076 | -
uracil phosphoribosyltransferase | 5-O-phosphonato-alpha-D-ribofuranosyl diphosphate(5-) + uracil → diphosphate(3-) + uridine 5'-monophosphate(2-) | cytosol | 2.4.2.9 | AADPMOIP_01169 | -
5'-nucleotidase (UMP) | H2O + uridine 5'-monophosphate(2-) → phosphate + uridine | cytosol | 3.1.3.5 | AADPMOIP_00872 or AADPMOIP_04429 or AADPMOIP_03719 | -
uridine kinase (GTP:Uridine) | GTP(4-) + uridine → GDP(3-) + hydron + uridine 5'-monophosphate(2-) | cytosol | 2.7.1.48 | AADPMOIP_01625 | -
Pyruvate Kinase (Anaerobic, GTP forming) | GDP(3-) + hydron + phosphonatoenolpyruvate → GTP(4-) + pyruvate | cytosol | 2.7.1.40 | AADPMOIP_01987 | -
Nucleoside triphosphate tripolyhydrolase | GTP(4-) + H2O → guanosine + triphosphate(4-) | cytosol | - | AADPMOIP_04242 | -
guanosine kinase | ATP(4-) + guanosine → ADP(3-) + guanosine 5'-monophosphate(2-) + hydron | cytosol | 2.7.1.73 | AADPMOIP_03943 | -
dihydrouracil dehydrogenase (NAD) | 5,6-dihydrouracil + NAD(1-) ⇌ hydron + NADH(2-) + uracil | cytosol | 1.3.1.1 | AADPMOIP_01546 and AADPMOIP_01547 | -
3-aminoacrylate hydrolase | (Z)-3-aminoacrylate + H2O + hydron → 3-oxopropanoate + ammonium | cytosol | 3.5.1.- | AADPMOIP_03090 | -
malonic semialdehyde reductase | hydron + 3-oxopropanoate + NADPH(4-) → 3-hydroxypropionate + NADP(3-) | cytosol | 1.1.1.-, 1.1.1.298 | AADPMOIP_03091 or AADPMOIP_02375 | -
Pyruvate Kinase (Anaerobic, CTP forming) | CDP(3-) + hydron + phosphonatoenolpyruvate → CTP(4-) + pyruvate | cytosol | 2.7.1.40 | AADPMOIP_01987 | -
Nucleoside triphosphate pyrophosphorylase (ctp) | CTP(4-) + H2O → cytidine 5'-monophosphate(2-) + hydron + diphosphate(3-) | cytosol | 3.6.1.65, 3.6.1.8, 3.6.1.9 | AADPMOIP_02079 or AADPMOIP_00834 | -
5'-nucleotidase (CMP) | cytidine 5'-monophosphate(2-) + H2O → cytidine + phosphate | cytosol | 3.1.3.5, 3.1.3.91 | AADPMOIP_00872 or AADPMOIP_03719 | -
cytidine kinase (ATP) | ATP(4-) + cytidine → ADP(3-) + cytidine 5'-monophosphate(2-) + hydron | cytosol | 2.7.1.213, 2.7.1.48 | AADPMOIP_01625 | -
CMP nucleosidase | cytidine 5'-monophosphate(2-) + H2O → cytosine + D-ribofuranose 5-phosphate(2-) | cytosol | 3.2.2.10 | - | -
Ap4A synthetase | 2 ATP(4-) + hydron → P(1),P(4)-bis(5'-adenosyl) tetraphosphate(4-) + diphosphate(3-) | cytosol | 2.7.7 | AADPMOIP_04738 | -
Ap4A hydrolase | P(1),P(4)-bis(5'-adenosyl) tetraphosphate(4-) + H2O → 2 ADP(3-) + 2 hydron | cytosol | 3.6.1.41 | AADPMOIP_04348 | -
Pyruvate Kinase (Anaerobic, UTP forming) | hydron + phosphonatoenolpyruvate + UDP(3-) → pyruvate + UTP(4-) | cytosol | 2.7.1.40 | AADPMOIP_01987 | -
Nucleoside triphosphate pyrophosphorylase (utp) | H2O + UTP(4-) → hydron + diphosphate(3-) + uridine 5'-monophosphate(2-) | cytosol | 3.6.1.8, 3.6.1.9 | AADPMOIP_00834 or AADPMOIP_00199 | -
Pyruvate Kinase (Anaerobic, dTTP forming) | dTDP(3-) + hydron + phosphonatoenolpyruvate → dTTP(4-) + pyruvate | cytosol | - | AADPMOIP_01987 | -
Nucleoside triphosphate pyrophosphorylase (dttp) | dTTP(4-) + H2O → dTMP(2-) + hydron + diphosphate(3-) | cytosol | 3.6.1.19, 3.6.1.9 | AADPMOIP_00834 or AADPMOIP_01450 or AADPMOIP_00199 | -
pyrimidine oxygenase | hydron + NADH(2-) + dioxygen + uracil → NAD(1-) + ureidoperacrylic acid | cytosol | - | AADPMOIP_03092 and AADPMOIP_03087 | -
xanthine dehydrogenase | H2O + NAD(1-) + 7H-xanthine → hydron + NADH(2-) + 7H-purine-2,6,8-triol | cytosol | 1.17.1.4 | AADPMOIP_00717 and AADPMOIP_00716 and AADPMOIP_00715 | -
dATP amine hydrolysis (spontaneous) | dATP(4-) + H2O + hydron → dITP(4-) + ammonium | cytosol | - | none (spontaneous) | -
Nucleoside triphosphate pyrophosphorylase (ditp) | dITP(4-) + H2O → 2'-deoxyinosine 5'-phosphate(2-) + hydron + diphosphate(3-) | cytosol | 3.6.1.-, 3.6.1.66 | AADPMOIP_00623 | -
5'-nucleotidase (dIMP) | 2'-deoxyinosine 5'-phosphate(2-) + H2O → 2'-deoxyinosine + phosphate | cytosol | - | AADPMOIP_00872 or AADPMOIP_01413 or AADPMOIP_00062 or AADPMOIP_03884 | -
ATP amine hydrolysis (spontaneous) | ATP(4-) + H2O + hydron → ITP(4-) + ammonium | cytosol | 3.5.4.17, 3.5.4.18 | none (spontaneous) | -
nucleoside-triphosphatase (ITP) | H2O + ITP(4-) → hydron + IDP(3-) + phosphate | cytosol | 3.6.1, 3.6.1.5 | AADPMOIP_04638 or AADPMOIP_04408 | -
GTP amine hydrolysis (spontaneous) | GTP(4-) + H2O + hydron → ammonium + XTP(4-) | cytosol | - | none (spontaneous) | -
nucleoside-triphosphatase (XTP) | H2O + XTP(4-) → hydron + phosphate + XDP(3-) | cytosol | 3.6.1 | AADPMOIP_04408 | -
carbamate deaminase | carbamate + 2 hydron → CO2 + ammonium | cytosol | 3.5.1.110, 4.2.1.104 | none (spontaneous) | -
nucleoside-triphosphatase (dITP) | dITP(4-) + H2O → 2'-deoxyinosine 5'-diphosphate(3-) + hydron + phosphate | cytosol | - | AADPMOIP_04408 | -
peroxyaminoacrylate reductase | NADH(2-) + (Z)-3-aminoperacrylic acid → (Z)-3-aminoacrylate + H2O + NAD(1-) | cytosol | - | AADPMOIP_03089 | -
peroxyureidoacrylate hydrolase | H2O + ureidoperacrylic acid → carbamate + hydron + (Z)-3-aminoperacrylic acid | cytosol | 3.5.1.110 | AADPMOIP_03088 | -
nucleoside-triphosphatase (CTP) | CTP(4-) + H2O → CDP(3-) + hydron + phosphate | cytosol | 3.6.1.15, 3.6.1.5 | AADPMOIP_04638 | -
nucleoside-diphosphatase (CDP) | CDP(3-) + H2O → cytidine 5'-monophosphate(2-) + hydron + phosphate | cytosol | 3.6.1.5, 3.6.1.6 | AADPMOIP_05274 | -
nucleoside-triphosphatase (GTP) | GTP(4-) + H2O → GDP(3-) + hydron + phosphate | cytosol | 3.6.1.15, 3.6.1.5, 3.6.5.1 | AADPMOIP_04638 or AADPMOIP_04463 or AADPMOIP_00897 or AADPMOIP_00662 or AADPMOIP_01518 or AADPMOIP_05303 or AADPMOIP_04626 | -
diguanylate cyclase | 2 GTP(4-) → c-di-GMP(2-) + 2 diphosphate(3-) | cytosol | - | AADPMOIP_02606 or AADPMOIP_02052 or AADPMOIP_02379 or AADPMOIP_03073 or AADPMOIP_02436 or (AADPMOIP_01624 and AADPMOIP_04035 and AADPMOIP_01822) | -
purine-nucleoside phosphorylase (Xanthosine) | phosphate + xanthosine ⇌ alpha-D-ribose 1-phosphate(2-) + 7H-xanthine | cytosol | 2.4.2.-, 2.4.2.1 | AADPMOIP_01258 | -
xanthine phosphoribosyltransferase | 5-O-phosphonato-alpha-D-ribofuranosyl diphosphate(5-) + 7H-xanthine → diphosphate(3-) + 5'-xanthylate(2-) | cytosol | 2.4.2.22, 2.4.2.8 | AADPMOIP_04139 | -
5'-nucleotidase (XMP) | H2O + 5'-xanthylate(2-) → phosphate + xanthosine | cytosol | 3.1.3.5 | AADPMOIP_00872 | -
Xanthosine hydrolase | H2O + xanthosine → D-ribofuranose + 7H-xanthine | cytosol | 3.2.2.1 | AADPMOIP_04368 | -
Inosine hydrolase | H2O + inosine → hypoxanthine + D-ribofuranose | cytosol | 3.2.2.1, 3.2.2.2, 3.2.2.8 | AADPMOIP_04368 | -
Nucleoside triphosphate pyrophosphorylase (dctp) | dCTP(4-) + H2O → 2'-deoxycytosine 5'-monophosphate(2-) + hydron + diphosphate(3-) | cytosol | 3.6.1.12, 3.6.1.65, 3.6.1.9 | AADPMOIP_01450 or AADPMOIP_00834 or AADPMOIP_02079 | -
5'-nucleotidase (dCMP) | 2'-deoxycytosine 5'-monophosphate(2-) + H2O → 2'-deoxycytidine + phosphate | cytosol | 3.1.3.5, 3.1.3.89 | AADPMOIP_00872 or AADPMOIP_01413 or AADPMOIP_03884 | -
nucleoside-diphosphatase (UDP) | H2O + UDP(3-) → hydron + phosphate + uridine 5'-monophosphate(2-) | cytosol | 3.1.3.2, 3.6.1.5, 3.6.1.6 | AADPMOIP_05274 | -
Nucleoside triphosphate pyrophosphorylase (datp) | dATP(4-) + H2O → 2'-deoxyadenosine 5'-monophosphate(2-) + hydron + diphosphate(3-) | cytosol | 3.6.1.19, 3.6.1.9 | AADPMOIP_01976 or AADPMOIP_00834 | -
5'-nucleotidase (dAMP) | 2'-deoxyadenosine 5'-monophosphate(2-) + H2O → 2'-deoxyadenosine + phosphate | cytosol | 3.1.3.5, 3.1.3.89 | AADPMOIP_00872 or AADPMOIP_01413 or AADPMOIP_03884 | -
Nucleoside triphosphate pyrophosphorylase (dgtp) | dGTP(4-) + H2O → 2'-deoxyguanosine 5'-monophosphate(2-) + hydron + diphosphate(3-) | cytosol | 3.6.1.-, 3.6.1.19, 3.6.1.9 | AADPMOIP_04301 or AADPMOIP_00834 | -
5'-nucleotidase (dGMP) | 2'-deoxyguanosine 5'-monophosphate(2-) + H2O → 2'-deoxyguanosine + phosphate | cytosol | 3.1.3.5, 3.1.3.89 | AADPMOIP_00872 or AADPMOIP_01413 or AADPMOIP_00062 or AADPMOIP_03884 | -
Nucleoside triphosphate tripolyhydrolase | dGTP(4-) + H2O → 2'-deoxyguanosine + triphosphate(4-) | cytosol | 3.1.5.1 | AADPMOIP_04242 | -
Nucleoside triphosphate pyrophosphorylase (atp) | ATP(4-) + H2O → adenosine 5'-monophosphate(2-) + hydron + diphosphate(3-) | cytosol | 3.6.1.8, 3.6.1.9 | AADPMOIP_00834 or AADPMOIP_03404 | -
adenylate cyclase | ATP(4-) → 3',5'-cyclic AMP(1-) + diphosphate(3-) | cytosol | 4.6.1.1 | AADPMOIP_05086 | -
3',5'-cyclic-nucleotide phosphodiesterase | 3',5'-cyclic AMP(1-) + H2O → adenosine 5'-monophosphate(2-) + hydron | cytosol | 3.1.4.17, 3.1.4.53 | AADPMOIP_02437 or AADPMOIP_00407 | -
Gp4G hydrolase | P(1),P(4)-bis(5'-guanosyl) tetraphosphate(4-) + H2O → 2 GDP(3-) + 2 hydron | cytosol | - | AADPMOIP_04348 | -
nucleoside-triphosphatase (GTP) (periplasm) | GTP(4-) + H2O → GDP(3-) + hydron + phosphate | periplasm | 3.6.1.15, 3.6.1.5, 3.6.5.1 | AADPMOIP_03255 | -
5'-nucleotidase (dGMP) | 2'-deoxyguanosine 5'-monophosphate(2-) + H2O → 2'-deoxyguanosine + phosphate | periplasm | 3.1.3.5, 3.1.3.89 | AADPMOIP_04818 or AADPMOIP_03940 | -
2',3'-cyclic-nucleotide phosphodiesterase (UMP) (periplasm) | 2',3'-cyclic UMP(1-) + H2O → 3'-UMP(2-) + hydron | periplasm | 3.1.4.16 | AADPMOIP_04579 | -
3'-nucleotidase (UMP) (periplasm) | 3'-UMP(2-) + H2O → phosphate + uridine | periplasm | 3.1.3.6 | AADPMOIP_04579 or AADPMOIP_04037 | -
2',3'-cyclic-nucleotide phosphodiesterase (CMP) (periplasm) | 2',3'-cyclic CMP(1-) + H2O → 3'-CMP(2-) + hydron | periplasm | 3.1.4.16 | AADPMOIP_04579 | -
3'-nucleotidase (CMP) (periplasm) | 3'-CMP(2-) + H2O → cytidine + phosphate | periplasm | 3.1.3.6 | AADPMOIP_04579 or AADPMOIP_04037 or AADPMOIP_04037 | -
2',3'-cyclic-nucleotide phosphodiesterase (GMP) (periplasm) | 2',3'-cyclic GMP(1-) + H2O → guanosine 3'-monophosphate(2-) + hydron | periplasm | 3.1.4.16 | AADPMOIP_04579 | -
3'-nucleotidase (GMP) (periplasm) | guanosine 3'-monophosphate(2-) + H2O → guanosine + phosphate | periplasm | 3.1.3.6 | AADPMOIP_04579 or AADPMOIP_04037 | -
5'-nucleotidase (XMP) | H2O + 5'-xanthylate(2-) → phosphate + xanthosine | periplasm | 3.1.3.5 | AADPMOIP_04818 or AADPMOIP_03940 | -
5'-nucleotidase (dUMP) | dUMP(2-) + H2O → 2'-deoxyuridine + phosphate | periplasm | 3.1.3.5, 3.1.3.89 | AADPMOIP_03940 or AADPMOIP_04818 | -
5'-nucleotidase (UMP) | H2O + uridine 5'-monophosphate(2-) → phosphate + uridine | periplasm | 3.1.3.5 | AADPMOIP_04818 or AADPMOIP_03940 or AADPMOIP_04037 | -
5'-nucleotidase (dCMP) | 2'-deoxycytosine 5'-monophosphate(2-) + H2O → 2'-deoxycytidine + phosphate | periplasm | 3.1.3.5, 3.1.3.89 | AADPMOIP_03940 or AADPMOIP_04818 | -
5'-nucleotidase (CMP) | cytidine 5'-monophosphate(2-) + H2O → cytidine + phosphate | periplasm | 3.1.3.5, 3.1.3.91 | AADPMOIP_03940 or AADPMOIP_04818 or AADPMOIP_04037 | -
5'-nucleotidase (dTMP) | dTMP(2-) + H2O → phosphate + thymidine | periplasm | 3.1.3.35, 3.1.3.5, 3.1.3.89 | AADPMOIP_04818 or AADPMOIP_03940 | -
5'-nucleotidase (dAMP) | 2'-deoxyadenosine 5'-monophosphate(2-) + H2O → 2'-deoxyadenosine + phosphate | periplasm | 3.1.3.5, 3.1.3.89 | AADPMOIP_03940 or AADPMOIP_04818 | -
5'-nucleotidase (AMP) | adenosine 5'-monophosphate(2-) + H2O → adenosine + phosphate | periplasm | 3.1.3.5 | AADPMOIP_03940 or AADPMOIP_04818 or AADPMOIP_04037 | -
5'-nucleotidase (GMP) | guanosine 5'-monophosphate(2-) + H2O → guanosine + phosphate | periplasm | 3.1.3.5 | AADPMOIP_03940 or AADPMOIP_04818 or AADPMOIP_04037 | -
5'-nucleotidase (dIMP) (periplasm) | 2'-deoxyinosine 5'-phosphate(2-) + H2O → 2'-deoxyinosine + phosphate | periplasm | - | AADPMOIP_03940 or AADPMOIP_04818 | -
2',3'-cyclic-nucleotide phosphodiesterase (AMP) (periplasm) | 2',3'-cyclic AMP(1-) + H2O → 3'-AMP(2-) + hydron | periplasm | 3.1.4.16 | AADPMOIP_04579 | -
3'-nucleotidase (AMP) (periplasm) | 3'-AMP(2-) + H2O → adenosine + phosphate | periplasm | 3.1.3.6 | AADPMOIP_04579 or AADPMOIP_04037 | -
5'-nucleotidase (IMP) | H2O + IMP(2-) → inosine + phosphate | periplasm | 3.1.3.5, 3.1.3.99 | AADPMOIP_03940 or AADPMOIP_04818 | -
3',5'-cyclic-nucleotide phosphodiesterase | 3',5'-cyclic GMP(1-) + H2O → guanosine 5'-monophosphate(2-) + hydron | cytosol | 3.1.4.17, 3.1.4.35 | AADPMOIP_02437 | -
linear diguanylate phosphodiesterase | pGpG(3-) + H2O → 2 guanosine 5'-monophosphate(2-) + hydron | cytosol | - | AADPMOIP_02664 | -